Path2Models BMID000000140813: Aminobenzoate degradation
Organism: Thermotoga thermarum DSM 5069
4 reactions and 3 genes.
The model assigns no subsystems; reactions are grouped by the KEGG pathway of their KEGG reaction, so a group may be only a fragment of its pathway. Arrows are two-way because the pipeline did not curate directions.

- H2O + 4-nitrophenyl phosphate ⇌ H(+) + 4-nitrophenolate + phosphate in the intracellular. 4-Nitrophenyl phosphate phosphohydrolase (EC 3.1.3.1, 3.1.3.2, 3.1.3.41), encoded by Theth_1593.
- H2O + Benzoyl phosphate ⇌ 2 H(+) + benzoate + phosphate in the intracellular. Benzoyl phosphate phosphohydrolase (EC 3.6.1.7), encoded by Theth_0849.
- H2O + benzamide ⇌ NH4(+) + benzoate in the intracellular. Acylamide aminohydrolase (EC 3.5.1.13, 3.5.1.4, 3.5.5.1), encoded by Theth_0129.
- H2O + crotonoyl-CoA(4-) ⇌ (S)-3-hydroxybutanoyl-CoA(4-) in the intracellular. (S)-3-Hydroxybutanoyl-CoA hydro-lyase (EC 4.2.1.-, 4.2.1.116, 4.2.1.17, 4.2.1.55), no gene assigned.

Genes: Theth_1593, Theth_0849, Theth_0129